Shigellosis - Yersinia pseudotuberculosis YPIII (serotype O:3)
KEGG pathway ypy05131
Organism: Yersinia pseudotuberculosis YPIII (serotype O:3) (Prokaryotes > Bacteria > Enterobacteria > Yersinia)
The steps and any description are KEGG's general ones. This genome's genes are matched to them by orthology.
Class: Human Diseases > Infectious disease: bacterial

## Genes
- YPK_0726: flagellin domain protein [K02406]
- YPK_0728: flagellin domain protein [K02406]
- YPK_2381: flagellin domain protein [K02406]
- YPK_3913: type III secretion system needle protein [K03221]
- YPK_1475: Fimbrial protein [K07345]
- YPK_1786: Fimbrial protein [K07345]
- YPK_1789: Fimbrial protein [K07345]
- YPK_2272: Fimbrial protein [K07345]
- YPK_4042: Fimbrial protein [K07345]
